Halomonas_RASTV1 (EnuhBlaise/Halomonas-elongata-Genome-Scale-Model): Purine and Pyrimidine Biosynthesis
Organism: an organism or community that the file does not name
20 reactions and 24 genes.
The model file names no subsystems; reactions are grouped by the subsystem or pathway that their identifiers have in BiGG, VMH, KEGG or MetaCyc, so a group may be only a fragment of its pathway.

1. Adenylosuccinate synthase (ADSS), EC 6.3.4.4
   L-Aspartate + GTP + IMP → N6-(1,2-Dicarboxyethyl)-AMP + GDP + 2 H+ + Phosphate  (cytosol)
   Genes: fig_6666666_879901_peg_2008

2. Adenylsuccinate lyase (ADSL1r), EC 4.3.2.2
   N6-(1,2-Dicarboxyethyl)-AMP ⇌ AMP + Fumarate  (cytosol)
   Genes: fig_6666666_879901_peg_3583

3. Adenylosuccinate lyase (ADSL2r), EC 4.3.2.2
   (S)-2-[5-Amino-1-(5-phospho-D-ribosyl)imidazole-4-carboxamido]succinate ⇌ 5-Amino-1-(5-Phospho-D-ribosyl)imidazole-4-carboxamide + Fumarate  (cytosol)
   Genes: fig_6666666_879901_peg_3583

4. Phosphoribosylaminoimidazolecarboxamide formyltransferase (AICART), EC 2.1.2.3
   10-Formyltetrahydrofolate + 5-Amino-1-(5-Phospho-D-ribosyl)imidazole-4-carboxamide ⇌ 5-Formamido-1-(5-phospho-D-ribosyl)imidazole-4-carboxamide + 5,6,7,8-Tetrahydrofolate  (cytosol)
   Genes: fig_6666666_879901_peg_2330

5. IMP cyclohydrolase (IMPC), EC 3.5.4.10
   H2O + IMP ⇌ 5-Formamido-1-(5-phospho-D-ribosyl)imidazole-4-carboxamide  (cytosol)
   Genes: fig_6666666_879901_peg_2330

6. Phosphoribosylglycinamide formyltransferase (GARFT), EC 2.1.2.2
   10-Formyltetrahydrofolate + N1-(5-Phospho-D-ribosyl)glycinamide ⇌ N2-Formyl-N1-(5-phospho-D-ribosyl)glycinamide + H+ + 5,6,7,8-Tetrahydrofolate  (cytosol)
   Genes: fig_6666666_879901_peg_29

7. Phosphoribosylformylglycinamidine synthase (PRFGS), EC 6.3.5.3
   ATP + N2-Formyl-N1-(5-phospho-D-ribosyl)glycinamide + L-Glutamine + H2O → ADP + 2-(Formamido)-N1-(5-phospho-D-ribosyl)acetamidine + L-Glutamate + H+ + Phosphate  (cytosol)
   Genes: fig_6666666_879901_peg_2527

8. Phosphoribosylaminoimidazole synthase (PRAIS), EC 6.3.3.1
   ATP + 2-(Formamido)-N1-(5-phospho-D-ribosyl)acetamidine → ADP + 5-amino-1-(5-phospho-D-ribosyl)imidazole + 2 H+ + Phosphate  (cytosol)
   Genes: fig_6666666_879901_peg_28

9. Aspartate carbamoyltransferase (ASPCT), EC 2.1.3.2
   L-Aspartate + Carbamoyl phosphate → N-Carbamoyl-L-aspartate + H+ + Phosphate  (cytosol)
   Genes: fig_6666666_879901_peg_752

10. Dihydroorotase (DHORTS), EC 3.5.2.3
   (S)-Dihydroorotate + H2O ⇌ N-Carbamoyl-L-aspartate + H+  (cytosol)
   Genes: fig_6666666_879901_peg_1248 or fig_6666666_879901_peg_3933 or fig_6666666_879901_peg_921

11. CTP synthase (glutamine) (CTPS2), EC 6.3.4.2
   ATP + L-Glutamine + H2O + UTP → ADP + CTP + L-Glutamate + 2 H+ + Phosphate  (cytosol)
   Genes: fig_6666666_879901_peg_2465

12. Dihydoorotic acid dehydrogenase  irreversible (DHORDi), EC 1.3.99.11
   (S)-Dihydroorotate + O2 → Hydrogen peroxide + Orotate  (cytosol)
   Genes: fig_6666666_879901_peg_3605

13. Orotate phosphoribosyltransferase (ORPT), EC 2.4.2.10
   Orotidine 5'-phosphate + Diphosphate ⇌ Orotate + 5-Phospho-alpha-D-ribose 1-diphosphate  (cytosol)
   Genes: fig_6666666_879901_peg_3973

14. Glutamine phosphoribosyldiphosphate amidotransferase (GLUPRT), EC 2.4.2.14
   L-Glutamine + H2O + 5-Phospho-alpha-D-ribose 1-diphosphate → L-Glutamate + Diphosphate + 5-Phospho-beta-D-ribosylamine  (cytosol)
   Genes: fig_6666666_879901_peg_78

15. Phosphoribosylglycinamide synthase (PRAGSr), EC 6.3.4.13
   ATP + Glycine + 5-Phospho-beta-D-ribosylamine ⇌ ADP + N1-(5-Phospho-D-ribosyl)glycinamide + H+ + Phosphate  (cytosol)
   Genes: fig_6666666_879901_peg_1799

16. IMP dehydrogenase (IMPD), EC 1.1.1.205
   H2O + IMP + NAD+ → H+ + NADH + Xanthosine 5'-phosphate  (cytosol)
   Genes: fig_6666666_879901_peg_1141 or fig_6666666_879901_peg_3685 or fig_6666666_879901_peg_3783

17. GMP synthase (GMPS), EC 6.3.5.2
   ATP + Ammonium + Xanthosine 5'-phosphate → AMP + GMP + 2 H+ + Diphosphate  (cytosol)
   Genes: fig_6666666_879901_peg_1222 or fig_6666666_879901_peg_1936

18. GMP synthase (GMPS2), EC 6.3.5.2
   ATP + L-Glutamine + H2O + Xanthosine 5'-phosphate → AMP + L-Glutamate + GMP + 2 H+ + Diphosphate  (cytosol)
   Genes: fig_6666666_879901_peg_1140 or fig_6666666_879901_peg_1222 or fig_6666666_879901_peg_1936 or fig_6666666_879901_peg_2165

19. Orotidine-5'-phosphate decarboxylase (OMPDC), EC 4.1.1.23
   H+ + Orotidine 5'-phosphate → CO2 + UMP  (cytosol)
   Genes: fig_6666666_879901_peg_943

20. Phosphoribosylaminoimidazolesuccinocarboxamide synthase (PRASCSi), EC 6.3.2.6
   5-amino-1-(5-phospho-D-ribosyl)imidazole-4-carboxylate + L-Aspartate + ATP → (S)-2-[5-Amino-1-(5-phospho-D-ribosyl)imidazole-4-carboxamido]succinate + ADP + H+ + Phosphate  (cytosol)
   Genes: fig_6666666_879901_peg_2768

Genes: fig_6666666_879901_peg_3583, fig_6666666_879901_peg_2008, fig_6666666_879901_peg_2330, fig_6666666_879901_peg_752, fig_6666666_879901_peg_2465, fig_6666666_879901_peg_3605, fig_6666666_879901_peg_1248, fig_6666666_879901_peg_3933, fig_6666666_879901_peg_921, fig_6666666_879901_peg_29, fig_6666666_879901_peg_78, fig_6666666_879901_peg_1222, fig_6666666_879901_peg_1936, fig_6666666_879901_peg_1140, fig_6666666_879901_peg_2165, fig_6666666_879901_peg_1141, fig_6666666_879901_peg_3685, fig_6666666_879901_peg_3783, fig_6666666_879901_peg_943, fig_6666666_879901_peg_3973, fig_6666666_879901_peg_1799, fig_6666666_879901_peg_28, fig_6666666_879901_peg_2768, fig_6666666_879901_peg_2527